# Glycerophospholipid metabolism - Bacillus pumilus MTCC B6033
KEGG pathway bpum00564
Organism: Bacillus pumilus MTCC B6033 (Prokaryotes > Bacteria > Bacilli > Bacillus)
Projected from a reference pathway through KEGG orthologs, so not all of it need apply to this organism.
Only part of this genome's gene assignments is listed here.
Class: Metabolism > Lipid metabolism

## Reactions
Phosphatidate => CDP-diacylglycerol. CTP + Phosphatidate <=> Diphosphate + CDP-diacylglycerol (R01799, EC 2.7.7.41). Catalysed by phosphatidate cytidylyltransferase: BW16_08630.
1,2-Diacyl-sn-glycerol => Phosphatidate. ATP + 1,2-Diacyl-sn-glycerol <=> ADP + Phosphatidate (R02240, EC 2.7.1.107). Catalysed by diacylglycerol kinase (ATP): BW16_03495.
sn-Glycero-3-phosphocholine => sn-Glycerol 3-phosphate + Choline. sn-Glycero-3-phosphocholine + H2O <=> Choline + sn-Glycerol 3-phosphate (R01030, EC 3.1.4.46). Catalysed by glycerophosphoryl diester phosphodiesterase: BW16_01215, BW16_04930, BW16_11670.
sn-Glycerol 3-phosphate <=> Glycerone phosphate. sn-Glycerol 3-phosphate + NAD+ <=> Glycerone phosphate + NADH + H+ (R00842, EC 1.1.1.94). Catalysed by glycerol-3-phosphate dehydrogenase (NAD(P)+): gpsA (BW16_10980).
1-Acyl-sn-glycerol 3-phosphate => Phosphatidate. Phosphatidate + CoA <=> 1-Acyl-sn-glycerol 3-phosphate + Acyl-CoA (R02241, EC 2.3.1.51). Catalysed by 1-acyl-sn-glycerol-3-phosphate acyltransferase: BW16_04895.
sn-Glycerol 1-phosphate => Heptaprenylglyceryl phosphate. sn-Glycerol 1-phosphate + all-trans-Heptaprenyl diphosphate <=> Heptaprenylglyceryl phosphate + Diphosphate (R12699, EC 2.5.1.-). Catalysed by heptaprenylglyceryl phosphate synthase: BW16_03430.
Heptaprenylglycerol => Diacetylheptaprenylglycerol. Heptaprenylglycerol + 2 Acetyl-CoA <=> Diacetylheptaprenylglycerol + 2 CoA (R12701, EC 2.3.1.-). Catalysed by heptaprenylglycerol acetyltransferase: BW16_16785.
sn-Glycerol 3-phosphate <=> Glycerone phosphate. sn-Glycerol 3-phosphate + NADP+ <=> Glycerone phosphate + NADPH + H+ (R00844, EC 1.1.1.94). Catalysed by glycerol-3-phosphate dehydrogenase (NAD(P)+): gpsA.
sn-Glycerol 3-phosphate <=> Glycerone phosphate. sn-Glycerol 3-phosphate + FAD <=> Glycerone phosphate + FADH2 (R00848, EC 1.1.5.3). Catalysed by glycerol-3-phosphate dehydrogenase: BW16_04815.
sn-Glycerol 3-phosphate => CDP-glycerol. CTP + sn-Glycerol 3-phosphate <=> Diphosphate + CDP-glycerol (R00856, EC 2.7.7.39). Catalysed by glycerol-3-phosphate cytidylyltransferase: BW16_17240.
sn-Glycerol 3-phosphate => 1-Acyl-sn-glycerol 3-phosphate. Acyl phosphate + sn-Glycerol 3-phosphate <=> 1-Acyl-sn-glycerol 3-phosphate + Orthophosphate (R12241, EC 2.3.1.275). Catalysed by acyl phosphate:glycerol-3-phosphate acyltransferase: BW16_09405.
sn-Glycero-3-phosphoethanolamine => Ethanolamine + sn-Glycerol 3-phosphate. sn-Glycero-3-phosphoethanolamine + H2O <=> Ethanolamine + sn-Glycerol 3-phosphate (R01470, EC 3.1.4.46). Catalysed by glycerophosphoryl diester phosphodiesterase: BW16_01215, BW16_04930, BW16_11670.
CDP-diacylglycerol => Phosphatidylglycerophosphate. CDP-diacylglycerol + sn-Glycerol 3-phosphate <=> CMP + Phosphatidylglycerophosphate (R01801, EC 2.7.8.5). Catalysed by CDP-diacylglycerol---glycerol-3-phosphate 3-phosphatidyltransferase: BW16_08850.
Phosphatidylglycerophosphate => Phosphatidylglycerol. Phosphatidylglycerophosphate + H2O <=> Phosphatidylglycerol + Orthophosphate (R02029, EC 3.1.3.27). Catalysed by phosphatidylglycerophosphatase: BW16_12440.
Phosphatidylglycerol => Cardiolipin. Phosphatidylglycerol + Phosphatidylethanolamine <=> Cardiolipin + Ethanolamine (R11062, EC 2.7.8.-). Catalysed by cardiolipin synthase C: BW16_09730.

## Other genes on the map
BW16_14475: phospholipase [K01048; EC 3.1.1.5]
